One subsystem of bin_196 (David-Lee86/min-com-choc), a genome-scale metabolic model of an organism or community that the file does not name: 5 reactions and 11 genes.

1. N2-Acetyl-L-ornithine amidohydrolase
   N-acetyl-L-ornithine + H2O → L-ornithine + acetate  (cytosol)
   Genes: (bin_196_contig118_2048_2209_-) or (bin_196_contig46_1682_2236_-) or (bin_196_contig46_2236_2919_-) or (bin_196_contig82_11420_12568_+) or (bin_196_contig118_1404_1868_-)

2. N2-Acetyl-L-ornithine:2-oxoglutarate aminotransferase
   N-acetyl-L-ornithine + 2-oxoglutarate ⇌ L-glutamate + N-acetyl-L-glutamate 5-semialdehyde  (cytosol)

3. Acetyl-CoA:L-glutamate N-acetyltransferase
   L-glutamate + acetyl-CoA → H+ + N-acetyl-L-glutamate + coenzyme A  (cytosol)
   Genes: (bin_196_contig82_6969_7505_-) or (bin_196_contig82_7930_8121_-) or (bin_196_contig82_7688_7933_-) or (bin_196_contig82_9456_10232_-) or (bin_196_contig82_7447_7668_-)

4. ATP:N-acetyl-L-glutamate 5-phosphotransferase
   N-acetyl-L-glutamate + ATP → N-acetylglutamyl-phosphate + ADP  (cytosol)
   Genes: bin_196_contig82_9456_10232_-

5. N-Acetyl-L-glutamate-5-semialdehyde:NADP+ 5-oxidoreductase
   H+ + N-acetylglutamyl-phosphate + NADPH → N-acetyl-L-glutamate 5-semialdehyde + NADP+ + phosphate  (cytosol)
   Genes: bin_196_contig82_10247_11251_-

Subsystem: L-ornithine biosynthesis I